Edwardsiella_ictaluri_Metacyc (JunGeng/Microbiota-D3): cardiolipin biosynthesis I
Organism: Edwardsiella ictaluri
3 reactions and 5 genes.

- CDP-DAG + sn-glycerol 3-phosphate => CMP + 1-(3-sn-phosphatidyl)-sn-glycerol 3-phosphate + H+ in the system. CDP-diacylglycerol glycerol-3-phosphate 3-phosphatidyltransferase;phosphatidylglycerophosphate synthase;CDP-diacylglycerol--glycerol-3-phosphate 3-phosphatidyltransferase;phosphatidylglycerolphosphate synthase (EC 2.7.8.5), encoded by pgsA.
- 1-(3-sn-phosphatidyl)-sn-glycerol 3-phosphate + H2O => L-1-PHOSPHATIDYL-GLYCEROL + phosphate in the system. phosphatidylglycerophosphatase;phosphatidylglycerolphosphate phosphatase (EC 3.1.3.27), encoded by WP_015870285.1 or DB741_RS10805 or pgpA.
- 2 L-1-PHOSPHATIDYL-GLYCEROL => CARDIOLIPIN + glycerol in the system. cardiolipin synthase, encoded by cls.